# Metabolic pathways - Chlamydia muridarum Nigg 2 MCR (part 1 of 3)
KEGG pathway cmn01100
Organism: Chlamydia muridarum Nigg 2 MCR (Prokaryotes > Bacteria > Chlamydiota > Chlamydia)
The steps and any description are KEGG's general ones. This genome's genes are matched to them by orthology.
Class: Pathway map

[Fatty acid biosynthesis, elongation (module M00083, complete in this genome)]
(1) Acetyl-[acyl-carrier protein] + Malonyl-[acyl-carrier protein] <=> Acetoacetyl-[acp]. Acetyl-[acyl-carrier protein] + Malonyl-[acyl-carrier protein] <=> Acetoacetyl-[acp] + CO2 + Acyl-carrier protein (R04355, EC 2.3.1.179). Catalysed by 3-oxoacyl-[acyl-carrier-protein] synthase II: BB17_00825.
(2) Acetoacetyl-[acp] <=> (3R)-3-Hydroxybutanoyl-[acyl-carrier protein]. (3R)-3-Hydroxybutanoyl-[acyl-carrier protein] + NADP+ <=> Acetoacetyl-[acp] + NADPH + H+ (R04533, EC 1.1.1.100). Catalysed by 3-oxoacyl-[acyl-carrier protein] reductase: BB17_02740.
(3) (3R)-3-Hydroxybutanoyl-[acyl-carrier protein] <=> But-2-enoyl-[acyl-carrier protein]. (3R)-3-Hydroxybutanoyl-[acyl-carrier protein] <=> But-2-enoyl-[acyl-carrier protein] + H2O (R04428, EC 4.2.1.59). Catalysed by 3-hydroxyacyl-[acyl-carrier-protein] dehydratase: BB17_04390.
(4) But-2-enoyl-[acyl-carrier protein] <=> Butyryl-[acp]. Butyryl-[acp] + NAD+ <=> But-2-enoyl-[acyl-carrier protein] + NADH + H+ (R04429, EC 1.3.1.9). Catalysed by enoyl-[acyl-carrier protein] reductase I: BB17_02005. Alternatively: Butyryl-[acp] + NADP+ <=> But-2-enoyl-[acyl-carrier protein] + NADPH + H+ (R04430, EC 1.3.1.10). Catalysed by enoyl-[acyl-carrier protein] reductase I: BB17_02005.
(5) Butyryl-[acp] + Malonyl-[acyl-carrier protein] <=> 3-Oxohexanoyl-[acp]. Butyryl-[acp] + Malonyl-[acyl-carrier protein] <=> 3-Oxohexanoyl-[acp] + CO2 + Acyl-carrier protein (R04952, EC 2.3.1.179). Catalysed by 3-oxoacyl-[acyl-carrier-protein] synthase II: BB17_00825.
(6) 3-Oxohexanoyl-[acp] <=> (3R)-3-Hydroxyhexanoyl-[acyl-carrier protein]. (3R)-3-Hydroxyhexanoyl-[acyl-carrier protein] + NADP+ <=> 3-Oxohexanoyl-[acp] + NADPH + H+ (R04953, EC 1.1.1.100). Catalysed by 3-oxoacyl-[acyl-carrier protein] reductase: BB17_02740.
(7) (3R)-3-Hydroxyhexanoyl-[acyl-carrier protein] <=> trans-Hex-2-enoyl-[acp]. (3R)-3-Hydroxyhexanoyl-[acyl-carrier protein] <=> trans-Hex-2-enoyl-[acp] + H2O (R04954, EC 4.2.1.59). Catalysed by 3-hydroxyacyl-[acyl-carrier-protein] dehydratase: BB17_04390.
(8) trans-Hex-2-enoyl-[acp] <=> Hexanoyl-[acp]. Hexanoyl-[acp] + NAD+ <=> trans-Hex-2-enoyl-[acp] + NADH + H+ (R04955, EC 1.3.1.9). Catalysed by enoyl-[acyl-carrier protein] reductase I: BB17_02005. Alternatively: Hexanoyl-[acp] + NADP+ <=> trans-Hex-2-enoyl-[acp] + NADPH + H+ (R04956, EC 1.3.1.10). Catalysed by enoyl-[acyl-carrier protein] reductase I: BB17_02005.
(9) Hexanoyl-[acp] + Malonyl-[acyl-carrier protein] <=> 3-Oxooctanoyl-[acp]. Hexanoyl-[acp] + Malonyl-[acyl-carrier protein] <=> 3-Oxooctanoyl-[acp] + CO2 + Acyl-carrier protein (R04957, EC 2.3.1.179). Catalysed by 3-oxoacyl-[acyl-carrier-protein] synthase II: BB17_00825.
(10) 3-Oxooctanoyl-[acp] <=> (3R)-3-Hydroxyoctanoyl-[acyl-carrier protein]. (3R)-3-Hydroxyoctanoyl-[acyl-carrier protein] + NADP+ <=> 3-Oxooctanoyl-[acp] + NADPH + H+ (R04536, EC 1.1.1.100). Catalysed by 3-oxoacyl-[acyl-carrier protein] reductase: BB17_02740.
(11) (3R)-3-Hydroxyoctanoyl-[acyl-carrier protein] <=> trans-Oct-2-enoyl-[acp]. (3R)-3-Hydroxyoctanoyl-[acyl-carrier protein] <=> trans-Oct-2-enoyl-[acp] + H2O (R04537, EC 4.2.1.59). Catalysed by 3-hydroxyacyl-[acyl-carrier-protein] dehydratase: BB17_04390.
(12) trans-Oct-2-enoyl-[acp] <=> Octanoyl-[acp]. Octanoyl-[acp] + NAD+ <=> trans-Oct-2-enoyl-[acp] + NADH + H+ (R04958, EC 1.3.1.9). Catalysed by enoyl-[acyl-carrier protein] reductase I: BB17_02005. Alternatively: Octanoyl-[acp] + NADP+ <=> trans-Oct-2-enoyl-[acp] + NADPH + H+ (R04959, EC 1.3.1.10). Catalysed by enoyl-[acyl-carrier protein] reductase I: BB17_02005.
(13) Octanoyl-[acp] + Malonyl-[acyl-carrier protein] <=> 3-Oxodecanoyl-[acp]. Octanoyl-[acp] + Malonyl-[acyl-carrier protein] <=> 3-Oxodecanoyl-[acp] + CO2 + Acyl-carrier protein (R04960, EC 2.3.1.179). Catalysed by 3-oxoacyl-[acyl-carrier-protein] synthase II: BB17_00825.
(14) 3-Oxodecanoyl-[acp] <=> (3R)-3-Hydroxydecanoyl-[acyl-carrier protein]. (3R)-3-Hydroxydecanoyl-[acyl-carrier protein] + NADP+ <=> 3-Oxodecanoyl-[acp] + NADPH (R04534, EC 1.1.1.100). Catalysed by 3-oxoacyl-[acyl-carrier protein] reductase: BB17_02740.
(15) (3R)-3-Hydroxydecanoyl-[acyl-carrier protein] <=> trans-Dec-2-enoyl-[acp]. (3R)-3-Hydroxydecanoyl-[acyl-carrier protein] <=> trans-Dec-2-enoyl-[acp] + H2O (R04535, EC 4.2.1.59). Catalysed by 3-hydroxyacyl-[acyl-carrier-protein] dehydratase: BB17_04390.
(16) trans-Dec-2-enoyl-[acp] <=> Decanoyl-[acp]. Decanoyl-[acp] + NAD+ <=> trans-Dec-2-enoyl-[acp] + NADH + H+ (R04961, EC 1.3.1.9). Catalysed by enoyl-[acyl-carrier protein] reductase I: BB17_02005. Alternatively: Decanoyl-[acp] + NADP+ <=> trans-Dec-2-enoyl-[acp] + NADPH + H+ (R04962, EC 1.3.1.10). Catalysed by enoyl-[acyl-carrier protein] reductase I: BB17_02005.
(17) Decanoyl-[acp] + Malonyl-[acyl-carrier protein] <=> 3-Oxododecanoyl-[acp]. Decanoyl-[acp] + Malonyl-[acyl-carrier protein] <=> 3-Oxododecanoyl-[acp] + CO2 + Acyl-carrier protein (R04963, EC 2.3.1.179). Catalysed by 3-oxoacyl-[acyl-carrier-protein] synthase II: BB17_00825.
(18) 3-Oxododecanoyl-[acp] <=> (3R)-3-Hydroxydodecanoyl-[acyl-carrier protein]. (3R)-3-Hydroxydodecanoyl-[acyl-carrier protein] + NADP+ <=> 3-Oxododecanoyl-[acp] + NADPH + H+ (R04964, EC 1.1.1.100). Catalysed by 3-oxoacyl-[acyl-carrier protein] reductase: BB17_02740.
(19) (3R)-3-Hydroxydodecanoyl-[acyl-carrier protein] <=> trans-Dodec-2-enoyl-[acp]. (3R)-3-Hydroxydodecanoyl-[acyl-carrier protein] <=> trans-Dodec-2-enoyl-[acp] + H2O (R04965, EC 4.2.1.59). Catalysed by 3-hydroxyacyl-[acyl-carrier-protein] dehydratase: BB17_04390.
(20) trans-Dodec-2-enoyl-[acp] <=> Dodecanoyl-[acyl-carrier protein]. Dodecanoyl-[acyl-carrier protein] + NAD+ <=> trans-Dodec-2-enoyl-[acp] + NADH + H+ (R04724, EC 1.3.1.9). Catalysed by enoyl-[acyl-carrier protein] reductase I: BB17_02005. Alternatively: Dodecanoyl-[acyl-carrier protein] + NADP+ <=> trans-Dodec-2-enoyl-[acp] + NADPH + H+ (R04725, EC 1.3.1.10). Catalysed by enoyl-[acyl-carrier protein] reductase I: BB17_02005.
(21) Dodecanoyl-[acyl-carrier protein] + Malonyl-[acyl-carrier protein] <=> 3-Oxotetradecanoyl-[acp]. Dodecanoyl-[acyl-carrier protein] + Malonyl-[acyl-carrier protein] <=> 3-Oxotetradecanoyl-[acp] + CO2 + Acyl-carrier protein (R04726, EC 2.3.1.179). Catalysed by 3-oxoacyl-[acyl-carrier-protein] synthase II: BB17_00825.
(22) 3-Oxotetradecanoyl-[acp] <=> (3R)-3-Hydroxytetradecanoyl-[acyl-carrier protein]. (3R)-3-Hydroxytetradecanoyl-[acyl-carrier protein] + NADP+ <=> 3-Oxotetradecanoyl-[acp] + NADPH + H+ (R04566, EC 1.1.1.100). Catalysed by 3-oxoacyl-[acyl-carrier protein] reductase: BB17_02740.
(23) (3R)-3-Hydroxytetradecanoyl-[acyl-carrier protein] <=> trans-Tetradec-2-enoyl-[acp]. (3R)-3-Hydroxytetradecanoyl-[acyl-carrier protein] <=> trans-Tetradec-2-enoyl-[acp] + H2O (R04568, EC 4.2.1.59). Catalysed by 3-hydroxyacyl-[acyl-carrier-protein] dehydratase: BB17_04390.
(24) trans-Tetradec-2-enoyl-[acp] <=> Tetradecanoyl-[acp]. Tetradecanoyl-[acp] + NAD+ <=> trans-Tetradec-2-enoyl-[acp] + NADH + H+ (R04966, EC 1.3.1.9). Catalysed by enoyl-[acyl-carrier protein] reductase I: BB17_02005. Alternatively: Tetradecanoyl-[acp] + NADP+ <=> trans-Tetradec-2-enoyl-[acp] + NADPH + H+ (R04967, EC 1.3.1.10). Catalysed by enoyl-[acyl-carrier protein] reductase I: BB17_02005.
(25) Tetradecanoyl-[acp] + Malonyl-[acyl-carrier protein] <=> 3-Oxohexadecanoyl-[acp]. Tetradecanoyl-[acp] + Malonyl-[acyl-carrier protein] <=> 3-Oxohexadecanoyl-[acp] + CO2 + Acyl-carrier protein (R04968, EC 2.3.1.179). Catalysed by 3-oxoacyl-[acyl-carrier-protein] synthase II: BB17_00825.
(26) 3-Oxohexadecanoyl-[acp] <=> (3R)-3-Hydroxypalmitoyl-[acyl-carrier protein]. (3R)-3-Hydroxypalmitoyl-[acyl-carrier protein] + NADP+ <=> 3-Oxohexadecanoyl-[acp] + NADPH + H+ (R04543, EC 1.1.1.100). Catalysed by 3-oxoacyl-[acyl-carrier protein] reductase: BB17_02740.
(27) (3R)-3-Hydroxypalmitoyl-[acyl-carrier protein] <=> trans-Hexadec-2-enoyl-[acp]. (3R)-3-Hydroxypalmitoyl-[acyl-carrier protein] <=> trans-Hexadec-2-enoyl-[acp] + H2O (R04544, EC 4.2.1.59). Catalysed by 3-hydroxyacyl-[acyl-carrier-protein] dehydratase: BB17_04390.
(28) trans-Hexadec-2-enoyl-[acp] <=> Hexadecanoyl-[acp]. Hexadecanoyl-[acp] + NAD+ <=> trans-Hexadec-2-enoyl-[acp] + NADH + H+ (R04969, EC 1.3.1.9). Catalysed by enoyl-[acyl-carrier protein] reductase I: BB17_02005. Alternatively: Hexadecanoyl-[acp] + NADP+ <=> trans-Hexadec-2-enoyl-[acp] + NADPH + H+ (R04970, EC 1.3.1.10). Catalysed by enoyl-[acyl-carrier protein] reductase I: BB17_02005.

[Pentose phosphate pathway (Pentose phosphate cycle) (module M00004, complete in this genome)]
(1) beta-D-Glucose 6-phosphate <=> D-Glucono-1,5-lactone 6-phosphate. beta-D-Glucose 6-phosphate + NADP+ <=> D-Glucono-1,5-lactone 6-phosphate + NADPH + H+ (R02736, EC 1.1.1.363, 1.1.1.49). Catalysed by glucose-6-phosphate 1-dehydrogenase: BB17_02435. Alternatively: beta-D-Glucose 6-phosphate + NAD+ <=> D-Glucono-1,5-lactone 6-phosphate + NADH + H+ (R10907, EC 1.1.1.363). Catalysed by glucose-6-phosphate 1-dehydrogenase: BB17_02435.
(2) D-Glucono-1,5-lactone 6-phosphate <=> 6-Phospho-D-gluconate. D-Glucono-1,5-lactone 6-phosphate + H2O <=> 6-Phospho-D-gluconate (R02035, EC 3.1.1.31). Catalysed by 6-phosphogluconolactonase: BB17_02440.
(3) 6-Phospho-D-gluconate <=> D-Ribulose 5-phosphate. 6-Phospho-D-gluconate + NADP+ <=> D-Ribulose 5-phosphate + CO2 + NADPH + H+ (R01528, EC 1.1.1.44). Catalysed by 6-phosphogluconate dehydrogenase: BB17_01790. Alternatively: 6-Phospho-D-gluconate + NAD+ <=> D-Ribulose 5-phosphate + CO2 + NADH + H+ (R10221, EC 1.1.1.343). Catalysed by 6-phosphogluconate dehydrogenase: BB17_01790.
(4) D-Ribulose 5-phosphate <=> D-Xylulose 5-phosphate (R01529, EC 5.1.3.1). Catalysed by ribulose-phosphate 3-epimerase: BB17_02095.
(5) From the product of step 3: D-Ribulose 5-phosphate <=> D-Ribose 5-phosphate. D-Ribose 5-phosphate <=> D-Ribulose 5-phosphate (R01056, EC 5.3.1.6). Catalysed by ribose 5-phosphate isomerase A: BB17_02600.
(6) D-Ribose 5-phosphate + D-Xylulose 5-phosphate <=> Sedoheptulose 7-phosphate + D-Glyceraldehyde 3-phosphate. Sedoheptulose 7-phosphate + D-Glyceraldehyde 3-phosphate <=> D-Ribose 5-phosphate + D-Xylulose 5-phosphate (R01641, EC 2.2.1.1). Catalysed by transketolase: BB17_00720.
(7) Sedoheptulose 7-phosphate + D-Glyceraldehyde 3-phosphate <=> D-Erythrose 4-phosphate + D-Fructose 6-phosphate (R08575, EC 2.2.1.2). Catalysed by transaldolase: BB17_03135.
(8) D-Erythrose 4-phosphate + D-Xylulose 5-phosphate <=> D-Fructose 6-phosphate + D-Glyceraldehyde 3-phosphate. D-Fructose 6-phosphate + D-Glyceraldehyde 3-phosphate <=> D-Erythrose 4-phosphate + D-Xylulose 5-phosphate (R01067, EC 2.2.1.1). Catalysed by transketolase: BB17_00720.
(9) D-Fructose 6-phosphate <=> alpha-D-Glucose 6-phosphate. alpha-D-Glucose 6-phosphate <=> D-Fructose 6-phosphate (R13199, EC 5.3.1.9). Catalysed by glucose-6-phosphate isomerase: BB17_03505.
(10) alpha-D-Glucose 6-phosphate <=> beta-D-Glucose 6-phosphate (R02739, EC 5.3.1.9). Catalysed by glucose-6-phosphate isomerase: BB17_03505.

[Heme biosynthesis, plants and bacteria, glutamate => heme (module M00121, complete in this genome)]
(1) L-Glutamate <=> L-Glutamyl-tRNA(Glu). tRNA(Glu) + L-Glutamate + ATP <=> L-Glutamyl-tRNA(Glu) + Diphosphate + AMP (R05578, EC 6.1.1.17). Catalysed by glutamyl-tRNA synthetase: BB17_03890.
(2) L-Glutamyl-tRNA(Glu) <=> (S)-4-Amino-5-oxopentanoate. L-Glutamyl-tRNA(Glu) + NADPH + H+ <=> (S)-4-Amino-5-oxopentanoate + tRNA(Glu) + NADP+ (R04109, EC 1.2.1.70). Catalysed by glutamyl-tRNA reductase: BB17_00175.
(3) (S)-4-Amino-5-oxopentanoate <=> 5-Aminolevulinate. 5-Aminolevulinate <=> (S)-4-Amino-5-oxopentanoate (R02272, EC 5.4.3.8). Catalysed by glutamate-1-semialdehyde 2,1-aminomutase: BB17_02585.
(4) 5-Aminolevulinate <=> Porphobilinogen. 2 5-Aminolevulinate <=> Porphobilinogen + 2 H2O (R00036, EC 4.2.1.24). Catalysed by porphobilinogen synthase: BB17_00010.
(5) Porphobilinogen <=> Hydroxymethylbilane. 4 Porphobilinogen + H2O <=> Hydroxymethylbilane + 4 Ammonia (R00084, EC 2.5.1.61). Catalysed by hydroxymethylbilane synthase: BB17_03060.
(6) Hydroxymethylbilane <=> Uroporphyrinogen III. Hydroxymethylbilane <=> Uroporphyrinogen III + H2O (R03165, EC 4.2.1.75). Catalysed by uroporphyrinogen-III synthase: BB17_03820.
(7) Uroporphyrinogen III <=> Coproporphyrinogen III. Uroporphyrinogen III <=> Coproporphyrinogen III + 4 CO2 (R03197, EC 4.1.1.37). Catalysed by uroporphyrinogen decarboxylase: BB17_00685.
(8) Coproporphyrinogen III <=> Protoporphyrinogen IX. Coproporphyrinogen III + 2 S-Adenosyl-L-methionine <=> Protoporphyrinogen IX + 2 CO2 + 2 L-Methionine + 2 5'-Deoxyadenosine (R06895, EC 1.3.98.3). Catalysed by oxygen-independent coproporphyrinogen III oxidase: BB17_00680.
(9) Protoporphyrinogen IX <=> Protoporphyrin. Protoporphyrinogen IX + 3 Oxygen <=> Protoporphyrin + 3 Hydrogen peroxide (R03222, EC 1.3.3.4). Catalysed by protoporphyrinogen/coproporphyrinogen III oxidase: BB17_00675.
(10) Protoporphyrin <=> Heme. Protoporphyrin + Fe2+ <=> Heme + 2 H+ (R00310, EC 4.98.1.1). Catalysed by protoporphyrin/coproporphyrin ferrochelatase: BB17_04140.

[Tetrahydrofolate biosynthesis, mediated by ribA and trpF, GTP => THF (module M00840, complete in this genome)]
(1) GTP <=> 2,5-Diamino-6-(5-phospho-D-ribosylamino)pyrimidin-4(3H)-one. GTP + 4 H2O <=> Formate + 2,5-Diamino-6-(5-phospho-D-ribosylamino)pyrimidin-4(3H)-one + 2 Orthophosphate (R00425, EC 3.5.4.25). Catalysed by 3,4-dihydroxy 2-butanone 4-phosphate synthase / GTP cyclohydrolase II: BB17_00570.
(2) 2,5-Diamino-6-(5-phospho-D-ribosylamino)pyrimidin-4(3H)-one <=> Dihydroneopterin phosphate. 2,5-Diamino-6-(5-phospho-D-ribosylamino)pyrimidin-4(3H)-one <=> Dihydroneopterin phosphate + H2O (R11072, EC 4.2.1.160). Catalysed by 2,5-diamino-6-(5-phospho-D-ribosylamino)pyrimidin-4(3H)-one isomerase/dehydratase: BB17_03230.
(3) Dihydroneopterin phosphate <=> 7,8-Dihydroneopterin. Reaction R04621. No gene is listed for this step.
(4) 7,8-Dihydroneopterin <=> 6-(Hydroxymethyl)-7,8-dihydropterin. 7,8-Dihydroneopterin <=> Glycolaldehyde + 6-(Hydroxymethyl)-7,8-dihydropterin (R03504, EC 4.1.2.25). Catalysed by 7,8-dihydroneopterin aldolase/epimerase/oxygenase: BB17_04845.
(5) 6-(Hydroxymethyl)-7,8-dihydropterin <=> 6-Hydroxymethyl-7,8-dihydropterin diphosphate. ATP + 6-(Hydroxymethyl)-7,8-dihydropterin <=> AMP + 6-Hydroxymethyl-7,8-dihydropterin diphosphate (R03503, EC 2.7.6.3). Catalysed by 2-amino-4-hydroxy-6-hydroxymethyldihydropteridine diphosphokinase / dihydropteroate synthase: BB17_04840.
(6) From the product of step 4: 6-(Hydroxymethyl)-7,8-dihydropterin <=> Dihydropteroate. 6-(Hydroxymethyl)-7,8-dihydropterin + 4-Aminobenzoate <=> Dihydropteroate + H2O (R03066, EC 2.5.1.15). Catalysed by 2-amino-4-hydroxy-6-hydroxymethyldihydropteridine diphosphokinase / dihydropteroate synthase: BB17_04840.
(7) From the product of step 5: 6-Hydroxymethyl-7,8-dihydropterin diphosphate <=> Dihydropteroate. 6-Hydroxymethyl-7,8-dihydropterin diphosphate + 4-Aminobenzoate <=> Diphosphate + Dihydropteroate (R03067, EC 2.5.1.15). Catalysed by 2-amino-4-hydroxy-6-hydroxymethyldihydropteridine diphosphokinase / dihydropteroate synthase: BB17_04840.
(8) Dihydropteroate <=> Dihydrofolate. ATP + Dihydropteroate + L-Glutamate <=> ADP + Orthophosphate + Dihydrofolate (R02237, EC 6.3.2.12, 6.3.2.17). Catalysed by dihydrofolate synthase / folylpolyglutamate synthase: BB17_04830.
(9) Dihydrofolate <=> Tetrahydrofolate. Tetrahydrofolate + NAD+ <=> Dihydrofolate + NADH + H+ (R00936, EC 1.5.1.3). Catalysed by dihydrofolate reductase: BB17_04835. Alternatively: Tetrahydrofolate + NADP+ <=> Dihydrofolate + NADPH + H+ (R00939, EC 1.5.1.3). Catalysed by dihydrofolate reductase: BB17_04835.

[Deoxyribonucleotide biosynthesis, ADP/GDP/CDP/UDP => dATP/dGTP/dCTP/dUTP (module M00053, complete in this genome)]
(1) ADP <=> dADP. dADP + Thioredoxin disulfide + H2O <=> Thioredoxin + ADP (R02017, EC 1.17.4.1). Catalysed by ribonucleoside-diphosphate reductase alpha chain: BB17_01150; ribonucleoside-diphosphate reductase beta chain: BB17_01155.
(2) dADP <=> dATP. ATP + dADP <=> ADP + dATP (R01137, EC 2.7.4.6). Catalysed by nucleoside-diphosphate kinase: BB17_04220.
(3) New starting compound: GDP <=> dGDP. dGDP + Thioredoxin disulfide + H2O <=> GDP + Thioredoxin (R02019, EC 1.17.4.1). Catalysed by ribonucleoside-diphosphate reductase alpha chain: BB17_01150; ribonucleoside-diphosphate reductase beta chain: BB17_01155.
(4) dGDP <=> dGTP. ATP + dGDP <=> ADP + dGTP (R01857, EC 2.7.4.6). Catalysed by nucleoside-diphosphate kinase: BB17_04220.
(5) New starting compound: CDP <=> dCDP. dCDP + Thioredoxin disulfide + H2O <=> Thioredoxin + CDP (R02024, EC 1.17.4.1). Catalysed by ribonucleoside-diphosphate reductase alpha chain: BB17_01150; ribonucleoside-diphosphate reductase beta chain: BB17_01155.
(6) dCDP <=> dCTP. ATP + dCDP <=> ADP + dCTP (R02326, EC 2.7.4.6). Catalysed by nucleoside-diphosphate kinase: BB17_04220.
(7) New starting compound: UDP <=> dUDP. dUDP + Thioredoxin disulfide + H2O <=> Thioredoxin + UDP (R02018, EC 1.17.4.1). Catalysed by ribonucleoside-diphosphate reductase alpha chain: BB17_01150; ribonucleoside-diphosphate reductase beta chain: BB17_01155.
(8) dUDP <=> dUTP. ATP + dUDP <=> ADP + dUTP (R02331, EC 2.7.4.6). Catalysed by nucleoside-diphosphate kinase: BB17_04220.

[Shikimate pathway, phosphoenolpyruvate + erythrose-4P => chorismate (module M00022, complete in this genome)]
(1) Phosphoenolpyruvate + D-Erythrose 4-phosphate <=> 2-Dehydro-3-deoxy-D-arabino-heptonate 7-phosphate. Phosphoenolpyruvate + D-Erythrose 4-phosphate + H2O <=> 2-Dehydro-3-deoxy-D-arabino-heptonate 7-phosphate + Orthophosphate (R01826, EC 2.5.1.54). Catalysed by 3-deoxy-7-phosphoheptulonate synthase: BB17_03525.
(2) 2-Dehydro-3-deoxy-D-arabino-heptonate 7-phosphate <=> 3-Dehydroquinate. 2-Dehydro-3-deoxy-D-arabino-heptonate 7-phosphate <=> 3-Dehydroquinate + Orthophosphate (R03083, EC 4.2.3.4). Catalysed by 3-dehydroquinate synthase: BB17_03460.
(3) 3-Dehydroquinate <=> 3-Dehydroshikimate. 3-Dehydroquinate <=> 3-Dehydroshikimate + H2O (R03084, EC 4.2.1.10). Catalysed by 3-dehydroquinate dehydratase / shikimate dehydrogenase: BB17_03465.
(4) 3-Dehydroshikimate <=> Shikimate. Shikimate + NADP+ <=> 3-Dehydroshikimate + NADPH + H+ (R02413, EC 1.1.1.25). Catalysed by 3-dehydroquinate dehydratase / shikimate dehydrogenase: BB17_03465.
(5) Shikimate <=> Shikimate 3-phosphate. ATP + Shikimate <=> ADP + Shikimate 3-phosphate (R02412, EC 2.7.1.71). Catalysed by shikimate kinase: BB17_03450.
(6) Shikimate 3-phosphate <=> 5-O-(1-Carboxyvinyl)-3-phosphoshikimate. Phosphoenolpyruvate + Shikimate 3-phosphate <=> Orthophosphate + 5-O-(1-Carboxyvinyl)-3-phosphoshikimate (R03460, EC 2.5.1.19). Catalysed by 3-phosphoshikimate 1-carboxyvinyltransferase: BB17_03445.
(7) 5-O-(1-Carboxyvinyl)-3-phosphoshikimate <=> Chorismate. 5-O-(1-Carboxyvinyl)-3-phosphoshikimate <=> Chorismate + Orthophosphate (R01714, EC 4.2.3.5). Catalysed by chorismate synthase: BB17_03455.

[UDP-MurNAc biosynthesis, Fru-6P => UDP-MurNAc (module M00995, complete in this genome)]
(1) D-Fructose 6-phosphate <=> D-Glucosamine 6-phosphate. L-Glutamine + D-Fructose 6-phosphate <=> L-Glutamate + D-Glucosamine 6-phosphate (R00768, EC 2.6.1.16). Catalysed by glutamine---fructose-6-phosphate transaminase (isomerizing): BB17_01090.
(2) D-Glucosamine 6-phosphate <=> alpha-D-Glucosamine 1-phosphate. alpha-D-Glucosamine 1-phosphate <=> D-Glucosamine 6-phosphate (R02060, EC 5.4.2.10). Catalysed by phosphoglucosamine mutase: glmM (BB17_01085).
(3) alpha-D-Glucosamine 1-phosphate <=> N-Acetyl-alpha-D-glucosamine 1-phosphate. Acetyl-CoA + alpha-D-Glucosamine 1-phosphate <=> CoA + N-Acetyl-alpha-D-glucosamine 1-phosphate (R05332, EC 2.3.1.157). Catalysed by bifunctional UDP-N-acetylglucosamine pyrophosphorylase / glucosamine-1-phosphate N-acetyltransferase: BB17_04930.
(4) N-Acetyl-alpha-D-glucosamine 1-phosphate <=> UDP-N-acetyl-alpha-D-glucosamine. UTP + N-Acetyl-alpha-D-glucosamine 1-phosphate <=> Diphosphate + UDP-N-acetyl-alpha-D-glucosamine (R00416, EC 2.7.7.23). Catalysed by UDP-N-acetylglucosamine/UDP-N-acetylgalactosamine diphosphorylase: BB17_00485; bifunctional UDP-N-acetylglucosamine pyrophosphorylase / glucosamine-1-phosphate N-acetyltransferase: BB17_04930.
(5) UDP-N-acetyl-alpha-D-glucosamine <=> UDP-N-acetyl-3-(1-carboxyvinyl)-D-glucosamine. Phosphoenolpyruvate + UDP-N-acetyl-alpha-D-glucosamine <=> UDP-N-acetyl-3-(1-carboxyvinyl)-D-glucosamine + Orthophosphate (R00660, EC 2.5.1.7). Catalysed by UDP-N-acetylglucosamine 1-carboxyvinyltransferase: BB17_03945.
(6) UDP-N-acetyl-3-(1-carboxyvinyl)-D-glucosamine <=> UDP-N-acetylmuramate. UDP-N-acetylmuramate + NAD+ <=> UDP-N-acetyl-3-(1-carboxyvinyl)-D-glucosamine + NADH + H+ (R03191, EC 1.3.1.98). Catalysed by UDP-N-acetylmuramate dehydrogenase: BB17_01175. Alternatively: UDP-N-acetylmuramate + NADP+ <=> UDP-N-acetyl-3-(1-carboxyvinyl)-D-glucosamine + NADPH + H+ (R03192, EC 1.3.1.98). Catalysed by UDP-N-acetylmuramate dehydrogenase: BB17_01175.

[Glycolysis, core module involving three-carbon compounds (module M00002, complete in this genome)]
(1) Glycerone phosphate <=> D-Glyceraldehyde 3-phosphate. D-Glyceraldehyde 3-phosphate <=> Glycerone phosphate (R01015, EC 5.3.1.1). Catalysed by triosephosphate isomerase (TIM): BB17_03235.
(2) D-Glyceraldehyde 3-phosphate <=> 3-Phospho-D-glyceroyl phosphate. D-Glyceraldehyde 3-phosphate + Orthophosphate + NAD+ <=> 3-Phospho-D-glyceroyl phosphate + NADH + H+ (R01061, EC 1.2.1.12). Catalysed by glyceraldehyde 3-phosphate dehydrogenase (phosphorylating): BB17_04255.
(3) 3-Phospho-D-glyceroyl phosphate <=> 3-Phospho-D-glycerate. ATP + 3-Phospho-D-glycerate <=> ADP + 3-Phospho-D-glyceroyl phosphate (R01512, EC 2.7.2.3). Catalysed by phosphoglycerate kinase: pgk (BB17_00365).
(4) 3-Phospho-D-glycerate <=> 2-Phospho-D-glycerate. 2-Phospho-D-glycerate <=> 3-Phospho-D-glycerate (R01518, EC 5.4.2.11). Catalysed by 2,3-bisphosphoglycerate-dependent phosphoglycerate mutase: BB17_00525.
(5) 2-Phospho-D-glycerate <=> Phosphoenolpyruvate. 2-Phospho-D-glycerate <=> Phosphoenolpyruvate + H2O (R00658, EC 4.2.1.11). Catalysed by enolase 1/2/3: eno (BB17_04695).
(6) Phosphoenolpyruvate <=> Pyruvate. ATP + Pyruvate <=> ADP + Phosphoenolpyruvate (R00200, EC 2.7.1.40). Catalysed by pyruvate kinase: BB17_03260.

[Guanine ribonucleotide biosynthesis, IMP => GDP,GTP (module M00050, complete in this genome)]
(1) IMP <=> Xanthosine 5'-phosphate. IMP + NAD+ + H2O <=> Xanthosine 5'-phosphate + NADH + H+ (R01130, EC 1.1.1.205). Catalysed by IMP dehydrogenase: BB17_02350.
(2) Xanthosine 5'-phosphate <=> GMP. ATP + Xanthosine 5'-phosphate + Ammonia <=> AMP + Diphosphate + GMP (R01230, EC 6.3.5.2). Catalysed by GMP synthase (glutamine-hydrolysing): BB17_02345. Alternatively: ATP + Xanthosine 5'-phosphate + L-Glutamine + H2O <=> AMP + Diphosphate + GMP + L-Glutamate (R01231, EC 6.3.5.2). Catalysed by GMP synthase (glutamine-hydrolysing): BB17_02345.
(3) GMP <=> GDP. ATP + GMP <=> ADP + GDP (R00332, EC 2.7.4.8). Catalysed by guanylate kinase: BB17_01595.
(4) GDP <=> GTP. ATP + GDP <=> ADP + GTP (R00330, EC 2.7.4.6). Catalysed by nucleoside-diphosphate kinase: BB17_04220.

[Pyrimidine ribonucleotide biosynthesis, UMP => UDP/UTP,CDP/CTP (module M00052, complete in this genome)]
(1) UMP <=> UDP. ATP + UMP <=> ADP + UDP (R00158, EC 2.7.4.22). Catalysed by uridylate kinase: BB17_00270.
(2) UDP <=> UTP. ATP + UDP <=> ADP + UTP (R00156, EC 2.7.4.6). Catalysed by nucleoside-diphosphate kinase: BB17_04220.
(3) UTP <=> CTP. ATP + UTP + Ammonia <=> ADP + Orthophosphate + CTP (R00571, EC 6.3.4.2). Catalysed by CTP synthase: pyrG (BB17_02425). Alternatively: ATP + UTP + L-Glutamine + H2O <=> ADP + Orthophosphate + CTP + L-Glutamate (R00573, EC 6.3.4.2). Catalysed by CTP synthase: pyrG.
(4) CTP <=> CDP. ATP + CDP <=> ADP + CTP (R00570, EC 2.7.4.6). Catalysed by nucleoside-diphosphate kinase: BB17_04220.

[Citrate cycle, second carbon oxidation, 2-oxoglutarate => oxaloacetate (module M00011, complete in this genome)]
(1) 2-Oxoglutarate + Enzyme N6-(lipoyl)lysine => [Dihydrolipoyllysine-residue succinyltransferase] S-succinyldihydrolipoyllysine. 2-Oxoglutarate + Thiamin diphosphate <=> 3-Carboxy-1-hydroxypropyl-ThPP + CO2 (R00621, EC 1.2.4.2). Catalysed by 2-oxoglutarate dehydrogenase E1 component: BB17_01740. Then: 3-Carboxy-1-hydroxypropyl-ThPP + Enzyme N6-(lipoyl)lysine <=> [Dihydrolipoyllysine-residue succinyltransferase] S-succinyldihydrolipoyllysine + Thiamin diphosphate (R03316, EC 1.2.4.2). Catalysed by 2-oxoglutarate dehydrogenase E1 component: BB17_01740. Alternatively: 2-Oxoglutarate + Enzyme N6-(lipoyl)lysine <=> [Dihydrolipoyllysine-residue succinyltransferase] S-succinyldihydrolipoyllysine + CO2 (R01700, EC 1.2.4.2). Catalysed by 2-oxoglutarate dehydrogenase E1 component: BB17_01740.
(2) [Dihydrolipoyllysine-residue succinyltransferase] S-succinyldihydrolipoyllysine => Succinyl-CoA + Enzyme N6-(dihydrolipoyl)lysine. Succinyl-CoA + Enzyme N6-(dihydrolipoyl)lysine <=> CoA + [Dihydrolipoyllysine-residue succinyltransferase] S-succinyldihydrolipoyllysine (R02570, EC 2.3.1.61). Catalysed by 2-oxoglutarate dehydrogenase E2 component (dihydrolipoamide succinyltransferase): BB17_01745, BB17_03625.
(3) Enzyme N6-(dihydrolipoyl)lysine <=> Enzyme N6-(lipoyl)lysine. Enzyme N6-(dihydrolipoyl)lysine + NAD+ <=> Enzyme N6-(lipoyl)lysine + NADH + H+ (R07618, EC 1.8.1.4). Catalysed by dihydrolipoyl dehydrogenase: BB17_04540.
(4) Succinyl-CoA <=> Succinate. ATP + Succinate + CoA <=> ADP + Orthophosphate + Succinyl-CoA (R00405, EC 6.2.1.5). Catalysed by succinyl-CoA synthetase alpha subunit: BB17_01120; succinyl-CoA synthetase beta subunit: BB17_01115.
(5) Succinate <=> Fumarate. Quinone + Succinate <=> Hydroquinone + Fumarate (R02164, EC 1.3.5.1). Catalysed by succinate dehydrogenase flavoprotein subunit: BB17_04725; succinate dehydrogenase iron-sulfur subunit: sdhB (BB17_04720); succinate dehydrogenase cytochrome b subunit: BB17_04730.
(6) Fumarate <=> (S)-Malate. (S)-Malate <=> Fumarate + H2O (R01082, EC 4.2.1.2). Catalysed by fumarate hydratase, class II: BB17_01315.
(7) (S)-Malate <=> Oxaloacetate. (S)-Malate + NAD+ <=> Oxaloacetate + NADH + H+ (R00342, EC 1.1.1.37). Catalysed by malate dehydrogenase: BB17_03495.

[Fatty acid biosynthesis, initiation (module M00082, complete in this genome)]
(1) Acetyl-CoA <=> Malonyl-CoA. ATP + Acetyl-CoA + HCO3- <=> ADP + Orthophosphate + Malonyl-CoA (R00742, EC 6.4.1.2). Catalysed by acetyl-CoA carboxylase, biotin carboxylase subunit: BB17_02110; acetyl-CoA carboxylase carboxyl transferase subunit alpha: BB17_02880; acetyl-CoA carboxylase carboxyl transferase subunit beta: BB17_03030; acetyl-CoA carboxylase biotin carboxyl carrier protein: BB17_02105.
(2) Malonyl-CoA <=> Malonyl-[acyl-carrier protein]. Malonyl-CoA + Acyl-carrier protein <=> CoA + Malonyl-[acyl-carrier protein] (R01626, EC 2.3.1.39). Catalysed by [acyl-carrier-protein] S-malonyltransferase: BB17_02745.
(3) From the substrate of step 1: Acetyl-CoA <=> Acetyl-[acyl-carrier protein]. Reaction R01624. No gene is listed for this step.
(4) Acetyl-[acyl-carrier protein] + Malonyl-[acyl-carrier protein] <=> Acetoacetyl-[acp]. Reaction R04355 (BB17_00825), as in step 1 of module M00083.
- Alternative to steps 3-4: Acetyl-CoA + Malonyl-[acyl-carrier protein] <=> Acetoacetyl-[acp]. Acetyl-CoA + Malonyl-[acyl-carrier protein] <=> Acetoacetyl-[acp] + CoA + CO2 (R10707, EC 2.3.1.180). Catalysed by 3-oxoacyl-[acyl-carrier-protein] synthase III: BB17_02750.

[Phosphatidylethanolamine (PE) biosynthesis, PA => PS => PE (module M00093, complete in this genome)]
(1) Phosphatidate <=> CDP-diacylglycerol. CTP + Phosphatidate <=> Diphosphate + CDP-diacylglycerol (R01799, EC 2.7.7.41). Catalysed by phosphatidate cytidylyltransferase: BB17_03925.
(2) CDP-diacylglycerol <=> Phosphatidylserine. CDP-diacylglycerol + L-Serine <=> CMP + Phosphatidylserine (R01800, EC 2.7.8.8). Catalysed by CDP-diacylglycerol---serine O-phosphatidyltransferase: BB17_01140.
(3) Phosphatidylserine <=> Phosphatidylethanolamine. Phosphatidylserine <=> Phosphatidylethanolamine + CO2 (R02055, EC 4.1.1.65). Catalysed by phosphatidylserine decarboxylase: BB17_00400.

[Glycogen biosynthesis, glucose-1P => glycogen/starch (module M00854, complete in this genome)]
(1) D-Glucose 1-phosphate <=> UDP-glucose. Reaction R00289. No gene is listed for this step.
(2) UDP-glucose <=> Amylose. Reaction R00292. No gene is listed for this step.
(3) From the substrate of step 1: D-Glucose 1-phosphate <=> ADP-glucose. ATP + D-Glucose 1-phosphate <=> Diphosphate + ADP-glucose (R00948, EC 2.7.7.27). Catalysed by glucose-1-phosphate adenylyltransferase: BB17_04160.
(4) ADP-glucose <=> Amylose. ADP-glucose + Amylose <=> ADP + Amylose (R02421, EC 2.4.1.21). Catalysed by starch synthase: BB17_00975.
(5) Amylose <=> Starch (R02110, EC 2.4.1.18). Catalysed by 1,4-alpha-glucan branching enzyme: BB17_01385.

[Reductive pentose phosphate cycle (Calvin cycle) (module M00165, partly present)]
(1) CO2 + D-Ribulose 1,5-bisphosphate <=> 3-Phospho-D-glycerate. Reaction R00024. No gene is listed for this step.
(2) 3-Phospho-D-glycerate <=> 3-Phospho-D-glyceroyl phosphate. Reaction R01512 (pgk), as in step 3 of module M00002.
